Pathway: beta-Lactam resistance - Corynebacterium diphtheriae BH8
KEGG pathway cdb01501
Organism: Corynebacterium diphtheriae BH8 (Prokaryotes > Bacteria > Actinomycetota > Corynebacterium)
Genes are placed on KEGG's reference pathway by orthology. The organism may not use every step.
Class: Human Diseases > Drug resistance: antimicrobial

The beta-lactam antibiotics are the most widely used group of antibiotics, which exert their effect by interfering with the structural crosslinking of peptidoglycans in bacterial cell walls. Over the past decades, a rapid increase in the number of beta-lactam-resistant clinical isolates is observed. Bacterial resistance to beta-lactam antibiotics can be achieved by any of the following strategies: producing inactivating enzymes called beta-lactamases, altering the beta-lactam targets of penicillin-binding proteins (PBPs), reducing transport of beta-lactams into the periplasmic space via changes in porins, and using the mechanisms for exclusion of beta-lactams by way of efflux pumps. Resistance may result from intrinsic properties of organisms, through gene mutations, and through plasmid- and transposon-specified genes.

Interactions and regulation (reference wiring, genes placed by orthology):
- beta-Lactam antibiotics inhibits pbp2C.
- beta-Lactam antibiotics indirectly activates dppC group (dppC, dppD, CDBH8_0922 [oppA], CDBH8_0923 [oppB]).
- dppC group indirectly activates CDBH8_2143 [nagZ].

Genes:
- CDBH8_2143: putative secreted glycosyl hydrolase [K01207; EC 3.2.1.52]
- CDBH8_0922: putative peptide transport system secreted protein [K15580]
- CDBH8_0923: putative peptide transport system membrane protein [K15581]
- dppC (CDBH8_0924): putative peptide transport system membrane protein [K15582]
- dppD (CDBH8_0925): putative peptide ABC transport system ATP-binding protein [K10823, K15583]
- pbp2C (CDBH8_1590): putative penicillin-binding protein 2 [K03587; EC 3.4.16.4]
